Murein Recycling in an organism or community that the file does not name
Subsystem of E. coli iJR904 (bioasp/meneco-pp), a genome-scale metabolic model of an organism or community that the file does not name. It holds 29 reactions.
The model file names no subsystems; reactions are grouped by the subsystem or pathway that their identifiers have in BiGG, VMH, KEGG or MetaCyc, so a group may be only a fragment of its pathway.

1. L-alanyl-gamma-glutamate epimerase (ALAGLUE), EC 5.1.1.20
   L-alanine-D-glutamate <-> L-alanine-L-glutamate  (cytosol)

2. Murein D,D-endopeptidase (murein3px4p) (periplasm) (MDDEP2pp)
   H2O + Two disacharide linked murein units, tripeptide crosslinked tetrapeptide (A2pm->D-ala) (middle of chain) -> Two linked disacharide tetrapeptide and tripeptide murein units (uncrosslinked, middle of chain)  (periplasm)

3. Murein D,D-endopeptidase (murein5px4p) (periplasm) (MDDEP3pp)
   H2O + Two disacharide linked murein units, pentapeptide crosslinked tetrapeptide (A2pm->D-ala) (middle of chain) -> Two linked disacharide pentapeptide and tetrapeptide murein units (uncrosslinked, middle of chain)  (periplasm)

4. Murein D,D-endopeptidase (murein4px4px4p) (periplasm) (MDDEP4pp)
   H2O + Three disacharide linked murein units (tetrapeptide crosslinked tetrapeptide (A2pm->D-ala) & tetrapeptide corsslinked tetrapeptide (A2pm->D-ala)) (middle of chain) -> Three disacharide linked murein units (tetrapeptide crosslinked tetrapeptide (A2pm->D-ala), one uncrosslinked tetrapaptide) (middle of chain)  (periplasm)

5. Murein lytic transglycosylase (murein4px4p4p) (periplasm) (MLTGY4pp)
   Three disacharide linked murein units (tetrapeptide crosslinked tetrapeptide (A2pm->D-ala), one uncrosslinked tetrapaptide) (middle of chain) -> N-Acetyl-D-glucosamine(anhydrous)N-Acetylmuramyl-tetrapeptide + Two disacharide linked murein units, tetrapeptide corsslinked tetrapeptide (A2pm->D-ala) (middle of chain)  (periplasm)

6. N-Acetyl-D-glucosamine(anhydrous)N-Acetylmuramyl-tetrapeptide amidase (periplasm) (AGM4PApp)
   N-Acetyl-D-glucosamine(anhydrous)N-Acetylmuramyl-tetrapeptide + H2O -> L-alanine-D-glutamate-meso-2,6-diaminoheptanedioate-D-alanine + N-Acetyl-D-glucosamine(anhydrous)N-Acetylmuramic acid  (periplasm)

7. Tetrapeptide L,D-carboxypeptidase (periplasm) (4PCPpp)
   L-alanine-D-glutamate-meso-2,6-diaminoheptanedioate-D-alanine + H2O -> L-alanine-D-glutamate-meso-2,6-diaminoheptanedioate + ala-D  (periplasm)

8. Tripeptide (LalaDgluMdap) transport via ABC system (periplasm) (3PEPTabcpp)
   ATP C10H12N5O13P3 [cytosol] + H2O [cytosol] + L-alanine-D-glutamate-meso-2,6-diaminoheptanedioate [periplasm] -> ADP C10H12N5O10P2 [cytosol] + H+ [cytosol] + L-alanine-D-glutamate-meso-2,6-diaminoheptanedioate [cytosol] + Phosphate [cytosol]

9. UDP-N-acetylmuramate:L-alanyl-gamma-D-glutamyl-meso-diaminopimelate ligase (UM3PL)
   L-alanine-D-glutamate-meso-2,6-diaminoheptanedioate + ATP C10H12N5O13P3 + UDP-N-acetylmuramate -> ADP C10H12N5O10P2 + H+ + UDP-N-acetylmuramoyl-L-alanyl-D-gamma-glutamyl-meso-2,6-diaminopimelate + Phosphate  (cytosol)

10. Tetrapeptide (LalaDgluMdapDala) transport via ABC system (periplasm) (4PEPTabcpp)
   ATP C10H12N5O13P3 [cytosol] + H2O [cytosol] + L-alanine-D-glutamate-meso-2,6-diaminoheptanedioate-D-alanine [periplasm] -> ADP C10H12N5O10P2 [cytosol] + L-alanine-D-glutamate-meso-2,6-diaminoheptanedioate-D-alanine [cytosol] + H+ [cytosol] + Phosphate [cytosol]

11. Tetrapeptide L,D-carboxypeptidase (4PCP)
   L-alanine-D-glutamate-meso-2,6-diaminoheptanedioate-D-alanine + H2O -> L-alanine-D-glutamate-meso-2,6-diaminoheptanedioate + ala-D  (cytosol)

12. UDP-N-acetylmuramate:L-alanyl-gamma-D-glutamyl-meso-diaminopimelate-D-alanine ligase (UM4PL)
   L-alanine-D-glutamate-meso-2,6-diaminoheptanedioate-D-alanine + ATP C10H12N5O13P3 + UDP-N-acetylmuramate -> ADP C10H12N5O10P2 + H+ + Phosphate + UDP-N-acetylmuramoyl-L-alanyl-D-gamma-glutamyl-meso-2,6-diaminopimelate-D-alanine  (cytosol)

13. UDP-N-acetylmuramoyl-L-alanyl-D-gamma-glutamyl-meso-2,6-diaminopimelate-D-alanine L,D-carboxypeptidase (UM4PCP)
   H2O + UDP-N-acetylmuramoyl-L-alanyl-D-gamma-glutamyl-meso-2,6-diaminopimelate-D-alanine -> UDP-N-acetylmuramoyl-L-alanyl-D-gamma-glutamyl-meso-2,6-diaminopimelate + ala-D  (cytosol)

14. GlcNAc-anhMurNAc transport in via proton symport (periplasm) (AGMt2pp)
   N-Acetyl-D-glucosamine(anhydrous)N-Acetylmuramic acid [periplasm] + H+ [periplasm] -> H+ [cytosol] + N-Acetyl-D-glucosamine(anhydrous)N-Acetylmuramic acid [cytosol]

15. N-Acetyl-D-glucosamine(anhydrous)N-Acetylmuramyl beta -1,4-N-acetylglucosaminidase (AGMH)
   N-Acetyl-D-glucosamine(anhydrous)N-Acetylmuramic acid + H2O -> N-Acetyl-D-glucosamine + 1,6-anhydrous-N-Acetylmuramate  (cytosol)

16. GlcNAc-anhMurNAc tetrapeptide transport in via proton symport (periplasm) (AGM4Pt2pp)
   N-Acetyl-D-glucosamine(anhydrous)N-Acetylmuramyl-tetrapeptide [periplasm] + H+ [periplasm] -> H+ [cytosol] + N-Acetyl-D-glucosamine(anhydrous)N-Acetylmuramyl-tetrapeptide [cytosol]

17. N-Acetyl-D-glucosamine(anhydrous)N-Acetylmuramyl-tetrapeptide L,D-carboxypeptidase (AGM4PCP)
   N-Acetyl-D-glucosamine(anhydrous)N-Acetylmuramyl-tetrapeptide + H2O -> N-Acetyl-D-glucosamine(anhydrous)N-Acetylmuramyl-tripeptide + ala-D  (cytosol)

18. N-Acetyl-D-glucosamine(anhydrous)N-Acetylmuramyl-tripeptide beta -1,4-N-acetylglucosaminidase (AGM3PH)
   N-Acetyl-D-glucosamine(anhydrous)N-Acetylmuramyl-tripeptide + H2O -> 1,6-anhydrous-N-Acetylmuramyl-tripeptide + N-Acetyl-D-glucosamine  (cytosol)

19. Anhydrous-N-Acetylmuramyl-tripeptide amidase (AM3PA)
   1,6-anhydrous-N-Acetylmuramyl-tripeptide + H2O -> L-alanine-D-glutamate-meso-2,6-diaminoheptanedioate + 1,6-anhydrous-N-Acetylmuramate  (cytosol)

20. N-Acetyl-D-glucosamine(anhydrous)N-Acetylmuramyl-tetrapeptide beta -1,4-N-acetylglucosaminidase (AGM4PH)
   N-Acetyl-D-glucosamine(anhydrous)N-Acetylmuramyl-tetrapeptide + H2O -> N-Acetyl-D-glucosamine + 1,6-anhydrous-N-Acetylmuramyl-tetrapeptide  (cytosol)

21. Anhydrous-N-Acetylmuramyl-tetrapeptide amidase (AM4PA)
   1,6-anhydrous-N-Acetylmuramyl-tetrapeptide + H2O -> L-alanine-D-glutamate-meso-2,6-diaminoheptanedioate-D-alanine + 1,6-anhydrous-N-Acetylmuramate  (cytosol)

22. Anhydrous-N-Acetylmuramyl-tetrapeptide L,D-carboxypeptidase (AM4PCP)
   1,6-anhydrous-N-Acetylmuramyl-tetrapeptide + H2O -> 1,6-anhydrous-N-Acetylmuramyl-tripeptide + ala-D  (cytosol)

23. Murein D,D-endopeptidase (murein4px4p) (periplasm) (MDDEP1pp)
   H2O + Two disacharide linked murein units, tetrapeptide corsslinked tetrapeptide (A2pm->D-ala) (middle of chain) -> Two linked disacharide tetrapeptide murein units (uncrosslinked, middle of chain)  (periplasm)

24. Murein lytic transglycosylase (murein4p4p) (periplasm) (MLTGY1pp)
   Two linked disacharide tetrapeptide murein units (uncrosslinked, middle of chain) -> 2 N-Acetyl-D-glucosamine(anhydrous)N-Acetylmuramyl-tetrapeptide  (periplasm)

25. Murein L,D-endopeptidase (murein3px3p) (periplasm) (MLDEP1pp)
   H2O + Two disacharide linked murein units, tripeptide crosslinked tripeptide (A2pm->A2pm) (middle of chain) -> Two linked disacharide tripeptide murein units (uncrosslinked, middle of chain)  (periplasm)

26. Murein lytic transglycosylase (murein3p3p) (periplasm) (MLTGY3pp)
   Two linked disacharide tripeptide murein units (uncrosslinked, middle of chain) -> 2 N-Acetyl-D-glucosamine(anhydrous)N-Acetylmuramyl-tripeptide  (periplasm)

27. N-Acetyl-D-glucosamine(anhydrous)N-Acetylmuramyl-tripeptide amidase (periplasm) (AGM3PApp)
   N-Acetyl-D-glucosamine(anhydrous)N-Acetylmuramyl-tripeptide + H2O -> L-alanine-D-glutamate-meso-2,6-diaminoheptanedioate + N-Acetyl-D-glucosamine(anhydrous)N-Acetylmuramic acid  (periplasm)

28. GlcNAc-anhMurNAc tripeptide transport in via proton symport (periplasm) (AGM3Pt2pp)
   N-Acetyl-D-glucosamine(anhydrous)N-Acetylmuramyl-tripeptide [periplasm] + H+ [periplasm] -> N-Acetyl-D-glucosamine(anhydrous)N-Acetylmuramyl-tripeptide [cytosol] + H+ [cytosol]

29. Murein L,D-endopeptidase (murein5px3p) (periplasm) (MLDEP2pp)
   H2O + Two disacharide linked murein units, pentapeptide corsslinked tripeptide (A2pm->A2pm) (middle of chain) -> Two linked disacharide pentapeptide and tripeptide murein units (uncrosslinked, middle of chain)  (periplasm)